KBase model GCF_000331735.1: Oxidative Phosphorylation
Organism: Myxococcus stipitatus DSM 14675
8 reactions and 11 genes.
The model file names no subsystems; reactions are grouped by the subsystem or pathway that their identifiers have in BiGG, VMH, KEGG or MetaCyc, so a group may be only a fragment of its pathway.

- 2 H+ [cytosol] + H2 [cytosol] + Ubiquinone-8 [cytosol] -> 2 H+ [extracellular space] + Ubiquinol-8 [cytosol]. hydrogenase (ubiquinone-8: 2 protons) (EC 1.18.99.1), encoded by MYSTI_RS37290.
- FADH2 + Ubiquinone-8 -> FAD + H+ + Ubiquinol-8 in the cytosol. succinate dehyrdogenase, encoded by (MYSTI_RS21955 and MYSTI_RS21960) or MYSTI_RS05550.
- NADH + H+ + 2-Demethylmenaquinone 8 -> NAD + 2-Demethylmenaquinol 8 in the cytosol. quinone reductase (EC 1.6.5.2, 1.6.5.3), encoded by MYSTI_RS07275.
- NADH [cytosol] + NADP [cytosol] + 2 H+ [extracellular space] <-> NAD [cytosol] + NADPH [cytosol] + 2 H+ [cytosol]. NAD(P) transhydrogenase (EC 1.6.1.1), encoded by (MYSTI_RS15740 and MYSTI_RS15735 and MYSTI_RS15730) or MYSTI_RS13825.
- L-Lactate + Ubiquinone-8 -> Pyruvate + Ubiquinol-8 in the cytosol. lactate oxidation (EC 1.1.2.3), encoded by MYSTI_RS13240.
- NADH + H+ + Menaquinone 8 -> NAD + Menaquinol 8 in the cytosol. NADH dehydrogenase (menaquinone-8 & 0 protons) (EC 1.6.5.3), encoded by MYSTI_RS07275.
- 0.5 O2 [cytosol] + 2 H+ [cytosol] + Menaquinol 8 [cytosol] -> H2O [cytosol] + 2 H+ [extracellular space] + Menaquinone 8 [cytosol]. cytochrome oxidase bd (menaquinol-8: 2 protons), encoded by MYSTI_RS37290 or MYSTI_RS37285 or MYSTI_RS05550.
- L-Lactate + Menaquinone 8 -> Pyruvate + Menaquinol 8 in the cytosol. L-Lactate dehydrogenase (menaquinone) (EC 1.1.2.3), encoded by MYSTI_RS13240.